A KEGG organism pathway
Organism: Staphylococcus aureus subsp. aureus ST228/10497 (MRSA) (Prokaryotes > Bacteria > Bacilli > Staphylococcus)
Genes are placed on KEGG's reference pathway by orthology. The organism may not use every step.

[Interactions and regulation (reference wiring, genes placed by orthology)]
* Orthophosphate is linked to the complex of pstB + SAI2T2_1010030 [pstA] + pstC + pstS (relation type not given).
* Orthophosphoric monoester is linked to the complex of SAI2T2_1000970 [phnC] + SAI2T2_1000950 [phnE]/SAI2T2_1000960 [phnE] + SAI2T2_1000980 [phnD] (relation type not given).
* Teichoic acid is linked to the complex of SAI2T2_1004930 [tagH]/SAI2T2_1014180 [tagH] + tagG/SAI2T2_1014170 [tagG] (relation type not given).
* Hemine is linked to the complex of SAI2T2_1017490 [hrtA] + SAI2T2_1017500 [hrtB] (relation type not given).
* Spermidine/Putrescine is linked to the complex of potA + potB + potC + potD (relation type not given).
* Molybdate is linked to the complex of modC + modB + modA (relation type not given).
* L-Cystine is linked to the complex of SAI2T2_1017880 [tcyC] + SAI2T2_1017890 [tcyB] + SAI2T2_1017900 [tcyA] (relation type not given).
* Bacitracin is linked to the complex of vraD + vraE (relation type not given).
* L-Arginine/L-Lysine/L-Histidine is linked to the complex of SAI2T2_1013760 [artQ] + glnQ (relation type not given).
* Maltose/Maltodextrin is linked to msmX (relation type not given).
* Betaine/Choline/L-Proline is linked to the complex of opuCA/SAI2T2_1005610 [opuA] + opuCD/opuCB + opuCC/SAI2T2_1005620 [opuC] (relation type not given).
* Galactose oligosaccharide/Cyclomaltodextrin/Maltodextrin is linked to the complex of msmX + SAI2T2_1001630 [ganQ] + SAI2T2_1001620 [ganP] + SAI2T2_1001610 [cycB] (relation type not given).
* Bacitracin is linked to the complex of SAI2T2_1019620 [braD] + SAI2T2_1019610 [braE] (relation type not given).
* Colistin sulfate/Polymyxin B is linked to the complex of SAI2T2_1005130 [vraF] + vraG (relation type not given).
* Melibiose/Raffinose/Isomaltotriose is linked to msmX (relation type not given).
* Mannitol/D-Sorbitol is linked to msmX (relation type not given).
* D-Methionine is linked to the complex of SAI2T2_1003370 [metN]/SAI2T2_1006370 [metN] + SAI2T2_1003380 [metI]/SAI2T2_1006380 [metI] + SAI2T2_1003390 [metQ]/SAI2T2_1006390 [metQ] (relation type not given).
* Sucrose/Maltose/alpha,alpha-Trehalose is linked to msmX (relation type not given).
* Oligopeptide is linked to the complex of oppF + oppD + SAI2T2_1006940 [oppC] + oppB + SAI2T2_1006970 [oppA] (relation type not given).
* Nickel(2+) is linked to the complex of SAI2T2_1018340 [nikE] + SAI2T2_1018350 [nikD] + SAI2T2_1018360 [nikC] + SAI2T2_1018370 [nikB] + SAI2T2_1018380 [nikA] (relation type not given).
* Cellobiose is linked to msmX (relation type not given).
* alpha-1,5-L-Arabinobiose/alpha-1,5-L-Arabinotriose/alpha-1,5-L-Arabinotetraose is linked to msmX (relation type not given).
* Chitobiose is linked to msmX (relation type not given).
* Fe(III)dicitrate is linked to the complex of SAI2T2_1016200 [fecB] + SAI2T2_1016190 [fecC] + SAI2T2_1016180 [fecD] (relation type not given).
* Manganese is linked to the complex of SAI2T2_1004890 [mntA] + SAI2T2_1004880 [mntB] + SAI2T2_1004870 [mntC] (relation type not given).
* D-Glucose/D-Mannose is linked to msmX (relation type not given).
* Zinc cation is linked to the complex of mreA + SAI2T2_1011290 [znuB] + SAI2T2_1017840 [znuA] (relation type not given).
* Biotin is linked to SAI2T2_1016860 [bioY] (relation type not given).
* Biotin is linked to the complex of ecfT/SAI2T2_1007650 [ecfT]/SAI2T2_1020160 [ecfT] + SAI2T2_1016530 [ecfA1] + SAI2T2_1016860 [bioY] + ecfA1 (relation type not given).

[Genes]
* modA (SAI2T2_1016830): Molybdate-binding protein [K02020]
* modB (SAI2T2_1016820): Probable molybdenum transport permease [K02018]
* modC (SAI2T2_1016810): Molybdenum transport ATP-binding protein [K02017; EC 7.3.2.5]
* potD (SAI2T2_1007860): Spermidine/putrescine-binding protein homolog [K11069]
* potC (SAI2T2_1007850): Spermidine/putrescine ABC transporter homolog [K11070]
* potB (SAI2T2_1007840): Spermidine/putrescine ABC transporter homolog [K11071]
* potA (SAI2T2_1007830): Putrescine/spermidine ABC transporter ATPase [K11072; EC 7.6.2.11]
* SAI2T2_1005620: ABC-type proline/glycine betaine transport systems,permease component [K05845]
* opuCC (SAI2T2_1018200): Glycine betaine/carnitine/choline ABC transporter [K05845]
* opuCD (SAI2T2_1018190): Probable glycine betaine/carnitine/choline ABC transporter [K05846]
* opuCB (SAI2T2_1018210): Probable glycine betaine/carnitine/choline ABC transporter [K05846]
* SAI2T2_1005610: Similar to choline transport ATP-binding protein [K05847; EC 7.6.2.9]
* opuCA (SAI2T2_1018220): Glycine betaine/choline ABC superfamily ATP binding cassette transporter, ABC protein [K05847; EC 7.6.2.9]
* msmX (SAI2T2_1001600): Multiple sugar-binding transport ATP-binding protein [K10112; EC 7.5.2.-]
* SAI2T2_1001610: Similar to maltose/maltodextrin transport system [K15770]
* SAI2T2_1001620: Maltose/maltodextrin transport permease homologue [K15771]
* SAI2T2_1001630: Maltose/maltodextrin transport permease homologue [K15772]
* rbsD (SAI2T2_1002090): D-ribose pyranase [K06726; EC 5.4.99.62]
* pstS (SAI2T2_1010050): Phosphate-binding protein pstS [K02040]
* pstC (SAI2T2_1010040): Phosphate ABC superfamily ATP binding cassette transporter, membrane protein [K02037]
* SAI2T2_1010030: Similar to phosphate ABC transporter [K02038]
* pstB (SAI2T2_1010020): Phosphate ABC superfamily ATP binding cassette transporter, ABC protein [K02036; EC 7.3.2.1]
* SAI2T2_1000980: Alkylphosphonate ABC transporter [K02044]
* SAI2T2_1000950: Phosphonates transport permease [K02042]
* SAI2T2_1000960: Phosphonates transport permease [K02042]
* SAI2T2_1000970: Phosphonate ABC transporter, ATPase subunit [K02041; EC 7.3.2.2]
* SAI2T2_1017900: ABC transporter (Periplasmic amino acid-binding protein) [K02424]
* SAI2T2_1017890: ABC transporter ATP-binding protein [K10009]
* SAI2T2_1017880: ABC transporter (ATP binding subunit) [K10010; EC 7.4.2.1]
* SAI2T2_1013760: Polar amino acid ABC transporter, inner membrane subunit [K17077]
* glnQ (SAI2T2_1013750): Glutamate ABC superfamily ATP binding cassette transporter, ABC protein [K23060; EC 7.4.2.1]
* SAI2T2_1003390: Lipoprotein [K02073]
* SAI2T2_1006390: Lipoprotein [K02073]
* SAI2T2_1003380: ABC transporter permease protein [K02072]
* SAI2T2_1006380: Similar to ABC transporter, permease protein homolog [K02072]
* SAI2T2_1003370: ABC transporter related [K02071]
* SAI2T2_1006370: ABC transporter related [K02071]
* SAI2T2_1006970: Similar to peptide binding protein OppA [K15580]
* oppB (SAI2T2_1006930): Oligopeptide transport system permease protein [K15581]
* SAI2T2_1006940: Oligopeptide transport system permease protein OppC [K15582]
* oppD (SAI2T2_1006950): Oligopeptide transport system ATP-binding protein OppD homologue [K15583]
* oppF (SAI2T2_1006960): Oligopeptide ABC superfamily ATP binding cassette transporter, ABC protein [K10823]
* SAI2T2_1018380: Oligopeptide transporter putative substrate binding domain [K15584]
* SAI2T2_1018370: Oligopeptide transporter putative membrane permease domain [K15585]
* SAI2T2_1018360: Oligopeptide transporter putative membrane permease domain [K15586]
* SAI2T2_1018350: Oligopeptide transporter putative ATPase domain [K15587; EC 7.2.2.11]
* SAI2T2_1018340: Oligopeptide transporter putative ATPase domain [K10824; EC 7.2.2.11]
* SAI2T2_1016200: Iron complex transport system substrate-binding protein [K23181]
* SAI2T2_1016180: Ferrichrome ABC transporter [K23182]
* SAI2T2_1016190: Similar to ferrichrome ABC transporter [K23183]
* SAI2T2_1004870: Lipoprotein [K19975]
* SAI2T2_1004880: Putative uncharacterized protein SA0588 [K19976]
* SAI2T2_1004890: Similar to ABC transporter ATP-binding protein [K19973; EC 7.2.2.5]
* SAI2T2_1017840: Similar to Zn-binding lipoprotein adcA [K09815]
* SAI2T2_1011290: ABC-3 protein [K09816]
* mreA (SAI2T2_1011300): ABC transporter ATP-binding protein [K09817; EC 7.2.2.20]
* SAI2T2_1016860: Similar to biotin biosynthesis protein [K03523]
* SAI2T2_1007650: Putative uncharacterized protein [K16785]
* ecfT (SAI2T2_1016510): Energy-coupling factor transporter transmembrane protein EcfT [K16785]
* SAI2T2_1020160: Similar to cobalt transport family protein [K16785]
* SAI2T2_1016530: ABC transporter related [K16786; EC 7.-.-.-]
* ecfA1 (SAI2T2_1016520): Energy-coupling factor transporter ATP-binding protein EcfA 1 [K16787; EC 7.-.-.-]
* tagG (SAI2T2_1004940): Teichoic acid translocation permease protein [K09692]
* SAI2T2_1014170: Putative Similar to teichoic acid transport protein tagG [K09692]
* SAI2T2_1004930: ABC transporter related [K09693; EC 7.5.2.4]
* SAI2T2_1014180: Similar to teichoic acid translocation ATP-binding protein [K09693; EC 7.5.2.4]
* SAI2T2_1017500: Putative hemin transport system permease protein hrtB [K09813]
* SAI2T2_1017490: Putative hemin import ATP-binding protein HrtA [K09814; EC 7.6.2.-]
* vraE (SAI2T2_1020330): VraE protein [K11632]
* vraD (SAI2T2_1020320): VraD protein [K11631]
* SAI2T2_1018830: Putative Antibiotic transport system permease [K16916]
* SAI2T2_1018820: Similar to ABC transporter (ATP-binding protein) homolog yydI [K16917]
* SAI2T2_1019610: Similar to ABC transporter (ATP-binding protein) [K19084]
* SAI2T2_1019620: Similar to ABC transporter (ATP-binding protein) [K19083]
* vraG (SAI2T2_1005140): ABC transporter permease [K19080]
* SAI2T2_1005130: ABC transporter, ATP-binding protein [K19079]
* SAI2T2_1018050: Putative ABC transporter, ATP-binding protein [K14698; EC 7.-.-.-]
* SAI2T2_1018040: Putative ABC transporter, ATP-binding protein [K14699; EC 7.-.-.-]
* abcA (SAI2T2_1004980): ABC superfamily ATP binding cassette transporter,ABC protein [K18104; EC 7.6.2.2]
* SAI2T2_1005330: Similar to ABC transporter [K16012]
* SAI2T2_1005320: Putative uncharacterized protein [K16013]

This pathway is ABC transporters - Staphylococcus aureus subsp. aureus ST228/10497 (MRSA).
KEGG pathway sauj02010
Class: Environmental Information Processing > Membrane transport
